Path2Models BMID000000141718: Fatty acid biosynthesis
Organism: Rhizobium meliloti (strain 1021)
44 reactions and 28 genes.
The model assigns no subsystems; reactions are grouped by the KEGG pathway of their KEGG reaction, so a group may be only a fragment of its pathway. Arrows are two-way because the pipeline did not curate directions.

- H(+) + NADH(2-) + (2E)-Octadecenoyl-[acp] <-> Octadecanoyl-[acyl-carrier protein] + NAD(+) in the intracellular. R07765 (EC 1.3.1.93), encoded by SMc00005 or SMc00326.
- H(+) + NADH(2-) + trans-Hexadec-2-enoyl-[acp] <-> NAD(+) + palmitoyl-[acyl-carrier protein] in the intracellular. Hexadecanoyl-[acyl-carrier protein]:malonyl-CoA C-acyltransferase(decarboxylating, oxoacyl- and enoyl-reducing) (EC 1.3.1.9, 2.3.1.86), encoded by SMc00005 or SMc00326.
- CO(2) + 3-Oxostearoyl-[acp] + holo-[acyl-carrier protein] <-> carboxyacetyl-[acyl-carrier protein] + palmitoyl-[acyl-carrier protein] in the intracellular. R07762 (EC 2.3.1.179, 2.3.1.199, 2.3.1.41), encoded by SMc00574 or SMc04273 or SMc04275 or SMc00327.
- H(+) + trans-Hexadec-2-enoyl-[acp] + NADPH <-> NADP(+) + palmitoyl-[acyl-carrier protein] in the intracellular. Hexadecanoyl-[acyl-carrier protein:malonyl-CoA C-acyltransferase(decarboxylating, oxoacyl- and enoyl-reducing and thioester-hydrolysing) (EC 1.3.1.10, 2.3.1.85), encoded by SMc00005 or SMc00326.
- H(+) + 3-Oxostearoyl-[acp] + NADPH <-> 3-Hydroxyoctadecanoyl-[acp] + NADP(+) in the intracellular. R07763 (EC 1.1.1.100), encoded by SM_b20493 or SMa0854 or SMa0959 or SMc00572 or SMc01157.
- H2O + (2E)-Octadecenoyl-[acp] <-> 3-Hydroxyoctadecanoyl-[acp] in the intracellular. R07764 (EC 4.2.1.134), encoded by SMc02092 or SMc04277.
- H(+) + 3-oxopalmitoyl-[acyl-carrier protein] + NADPH <-> (3R)-3-Hydroxypalmitoyl-[acyl-carrier protein] + NADP(+) in the intracellular. (3R)-3-Hydroxypalmitoyl-[acyl-carrier-protein]:NADP+ oxidoreductase (EC 1.1.1.100, 2.3.1.85, 2.3.1.86), encoded by SM_b20493 or SMa0854 or SMa0959 or SMc00572 or SMc01157.
- H2O + trans-Hexadec-2-enoyl-[acp] <-> (3R)-3-Hydroxypalmitoyl-[acyl-carrier protein] in the intracellular. (3R)-3-Hydroxypalmitoyl-[acyl-carrier-protein] hydro-lyase (EC 2.3.1.85, 2.3.1.86, 4.2.1.59, 4.2.1.61), encoded by SMc00328 or SMc02092 or SMc04277.
- H(+) + 3-Oxotetradecanoyl-[acp] + NADPH <-> (3R)-3-Hydroxytetradecanoyl-[acyl-carrier protein] + NADP(+) in the intracellular. (3R)-3-Hydroxytetradecanoyl-[acyl-carrier-protein]:NADP+ oxidoreductase (EC 1.1.1.100, 2.3.1.85, 2.3.1.86), encoded by SM_b20493 or SMa0854 or SMa0959 or SMc00572 or SMc01157.
- H2O + trans-Tetradec-2-enoyl-[acp] <-> (3R)-3-Hydroxytetradecanoyl-[acyl-carrier protein] in the intracellular. (3R)-3-Hydroxypalmitoyl-[acyl-carrier-protein] hydro-lyase (EC 2.3.1.85, 2.3.1.86, 4.2.1.59, 4.2.1.61), encoded by SMc00328 or SMc02092 or SMc04277.
- H(+) + 3-Oxododecanoyl-[acp] + NADPH <-> (R)-3-Hydroxydodecanoyl-[acp] + NADP(+) in the intracellular. (3R)-3-Hydroxydodecanoyl-[acyl-carrier-protein]:NADP+ oxidoreductase (EC 1.1.1.100, 2.3.1.85, 2.3.1.86), encoded by SM_b20493 or SMa0854 or SMa0959 or SMc00572 or SMc01157.
- H2O + trans-Dodec-2-enoyl-[acp] <-> (R)-3-Hydroxydodecanoyl-[acp] in the intracellular. (3R)-3-Hydroxybutanoyl-[acyl-carrier-protein] hydro-lyase (EC 2.3.1.85, 2.3.1.86, 4.2.1.58, 4.2.1.59, 4.2.1.60, 4.2.1.61), encoded by SMc00328 or SMc02092 or SMc04277.
- H(+) + 3-Oxodecanoyl-[acp] + NADPH <-> (3R)-3-Hydroxydecanoyl-[acyl-carrier protein] + NADP(+) in the intracellular. (3R)-3-Hydroxydecanoyl-[acyl-carrier-protein]:NADP+ oxidoreductase (EC 1.1.1.100, 2.3.1.85, 2.3.1.86), encoded by SM_b20493 or SMa0854 or SMa0959 or SMc00572 or SMc01157.
- H2O + trans-Dec-2-enoyl-[acp] <-> (3R)-3-Hydroxydecanoyl-[acyl-carrier protein] in the intracellular. (3R)-3-Hydroxybutanoyl-[acyl-carrier-protein] hydro-lyase (EC 2.3.1.85, 2.3.1.86, 4.2.1.58, 4.2.1.59, 4.2.1.60, 4.2.1.61), encoded by SMc00328 or SMc02092 or SMc04277.
- H(+) + 3-Oxooctanoyl-[acp] + NADPH <-> (3R)-3-Hydroxyoctanoyl-[acyl-carrier protein] + NADP(+) in the intracellular. (3R)-3-Hydroxyoctanoyl-[acyl-carrier-protein]:NADP+ oxidoreductase (EC 1.1.1.100, 2.3.1.85, 2.3.1.86), encoded by SM_b20493 or SMa0854 or SMa0959 or SMc00572 or SMc01157.
- H2O + trans-Oct-2-enoyl-[acp] <-> (3R)-3-Hydroxyoctanoyl-[acyl-carrier protein] in the intracellular. (3R)-3-Hydroxybutanoyl-[acyl-carrier-protein] hydro-lyase (EC 2.3.1.85, 2.3.1.86, 4.2.1.58, 4.2.1.59, 4.2.1.61), encoded by SMc00328 or SMc02092 or SMc04277.
- H(+) + 3-Oxohexanoyl-[acp] + NADPH <-> (R)-3-Hydroxyhexanoyl-[acp] + NADP(+) in the intracellular. (3R)-3-Hydroxyhexanoyl-[acyl-carrier-protein]:NADP+ oxidoreductase (EC 1.1.1.100, 2.3.1.85, 2.3.1.86), encoded by SM_b20493 or SMa0854 or SMa0959 or SMc00572 or SMc01157.
- H2O + trans-Hex-2-enoyl-[acp] <-> (R)-3-Hydroxyhexanoyl-[acp] in the intracellular. (3R)-3-Hydroxybutanoyl-[acyl-carrier-protein] hydro-lyase (EC 2.3.1.85, 2.3.1.86, 4.2.1.58, 4.2.1.59), encoded by SMc00328 or SMc02092 or SMc04277.
- H(+) + acetoacetyl-[acyl-carrier protein] + NADPH <-> NADP(+) + (3R)-3-Hydroxybutanoyl-[acyl-carrier protein] in the intracellular. (3R)-3-Hydroxybutanoyl-[acyl-carrier protein]:NADP+ oxidoreductase (EC 1.1.1.100, 2.3.1.85, 2.3.1.86), encoded by SM_b20493 or SMa0854 or SMa0959 or SMc00572 or SMc01157.
- H2O + But-2-enoyl-[acyl-carrier protein] <-> (3R)-3-Hydroxybutanoyl-[acyl-carrier protein] in the intracellular. (3R)-3-Hydroxybutanoyl-[acyl-carrier-protein] hydro-lyase (EC 4.2.1.58, 4.2.1.59), encoded by SMc00328 or SMc02092 or SMc04277.
- H(+) + trans-Tetradec-2-enoyl-[acp] + NADPH <-> NADP(+) + myristoyl-[acyl-carrier protein] in the intracellular. Tetradecanoyl-[acyl-carrier protein]:malonyl-CoA C-acyltransferase(decarboxylating, oxoacyl- and enoyl-reducing and thioester-hydrolysing) (EC 1.3.1.10, 2.3.1.85), encoded by SMc00005 or SMc00326.
- CO(2) + 3-oxopalmitoyl-[acyl-carrier protein] + holo-[acyl-carrier protein] <-> carboxyacetyl-[acyl-carrier protein] + myristoyl-[acyl-carrier protein] in the intracellular. Tetradecanoyl-[acyl-carrier protein]:malonyl-[acyl-carrier-protein] C-acyltransferase (decarboxylating) (EC 2.3.1.179, 2.3.1.180, 2.3.1.41, 2.3.1.85, 2.3.1.86), encoded by SMc00574 or SMc04273 or SMc04275 or SMc00327.
- acetyl-[acyl-carrier protein] + carboxyacetyl-[acyl-carrier protein] <-> acetoacetyl-[acyl-carrier protein] + CO(2) + holo-[acyl-carrier protein] in the intracellular. Acyl-[acyl-carrier-protein]:malonyl-[acyl-carrier-protein] C-acyltransferase (decarboxylating) (EC 2.3.1.179, 2.3.1.180, 2.3.1.41, 2.3.1.85, 2.3.1.86), encoded by SMc01785 or SMc00327 or SMc00574 or SMc04273 or SMc04275.
- CoA + acetyl-[acyl-carrier protein] <-> acetyl-CoA(4-) + holo-[acyl-carrier protein] in the intracellular. acetyl-CoA:[acyl-carrier-protein] S-acetyltransferase (EC 2.3.1.179, 2.3.1.180, 2.3.1.38, 2.3.1.41, 2.3.1.85, 2.3.1.86), encoded by SMc01785 or MetaCyc_GJF6_591_MONOMER or MetaCyc_GJF6_496_MONOMER or MetaCyc_GJF6_1731_MONOMER.
- CO(2) + 3-Oxotetradecanoyl-[acp] + holo-[acyl-carrier protein] <-> carboxyacetyl-[acyl-carrier protein] + a dodecanoyl-[acp] in the intracellular. dodecanoyl-[acyl-carrier-protein]:malonyl-[acyl-carrier-protein] C-acyltransferase (decarboxylating) (EC 2.3.1.179, 2.3.1.180, 2.3.1.41, 2.3.1.85, 2.3.1.86), encoded by SMc00574 or SMc04273 or SMc04275 or SMc00327.
- H(+) + NADH(2-) + trans-Dodec-2-enoyl-[acp] <-> a dodecanoyl-[acp] + NAD(+) in the intracellular. Dodecanoyl-[acyl-carrier protein]:malonyl-CoA C-acyltransferase(decarboxylating, oxoacyl- and enoyl-reducing) (EC 1.3.1.9, 2.3.1.86), encoded by SMc00005 or SMc00326.
- H(+) + trans-Dodec-2-enoyl-[acp] + NADPH <-> NADP(+) + a dodecanoyl-[acp] in the intracellular. Dodecanoyl-[acyl-carrier protein]: malonyl-CoA C-acyltransferase(decarboxylating, oxoacyl- and enoyl-reducing and thioester-hydrolysing) (EC 1.3.1.10, 2.3.1.85), encoded by SMc00005 or SMc00326.
- H2O + a dodecanoyl-[acp] <-> H(+) + laurate + holo-[acyl-carrier protein] in the intracellular. Dodecanoyl-[acyl-carrier-protein] hydrolase (EC 3.1.2.14, 3.1.2.21), no gene assigned.
- CO(2) + 3-Oxododecanoyl-[acp] + holo-[acyl-carrier protein] <-> decanoyl-[acyl-carrier protein] + carboxyacetyl-[acyl-carrier protein] in the intracellular. Decanoyl-[acyl-carrier protein]:malonyl-[acyl-carrier-protein] C-acyltransferase (decarboxylating) (EC 2.3.1.179, 2.3.1.180, 2.3.1.41, 2.3.1.85, 2.3.1.86), encoded by SMc00574 or SMc04273 or SMc04275 or SMc00327.
- H(+) + NADH(2-) + trans-Dec-2-enoyl-[acp] <-> decanoyl-[acyl-carrier protein] + NAD(+) in the intracellular. Decanoyl-[acyl-carrier protein]:malonyl-CoA C-acyltransferase(decarboxylating, oxoacyl- and enoyl-reducing) (EC 1.3.1.9, 2.3.1.86), encoded by SMc00005 or SMc00326.
- H(+) + trans-Dec-2-enoyl-[acp] + NADPH <-> decanoyl-[acyl-carrier protein] + NADP(+) in the intracellular. Decanoyl-[acyl-carrier protein]:malonyl-CoA C-acyltransferase(decarboxylating, oxoacyl- and enoyl-reducing and thioester-hydrolysing) (EC 1.3.1.10, 2.3.1.85), encoded by SMc00005 or SMc00326.
- H(+) + trans-Oct-2-enoyl-[acp] + NADPH <-> NADP(+) + octanoyl-[acyl-carrier protein] in the intracellular. Octanoyl-[acyl-carrier protein]:malonyl-CoA C-acyltransferase(decarboxylating, oxoacyl- and enoyl-reducing and thioester-hydrolysing) (EC 1.3.1.10, 2.3.1.85), encoded by SMc00005 or SMc00326.
- H(+) + trans-Hex-2-enoyl-[acp] + NADPH <-> Hexanoyl-[acp] + NADP(+) in the intracellular. Hexanoyl-[acyl-carrier protein]:oxoacyl- and enoyl-reducing and thioester-hydrolysing) (EC 1.3.1.10, 2.3.1.85), encoded by SMc00005 or SMc00326.
- CO(2) + 3-Oxooctanoyl-[acp] + holo-[acyl-carrier protein] <-> carboxyacetyl-[acyl-carrier protein] + Hexanoyl-[acp] in the intracellular. hexanoyl-[acyl-carrier protein]:malonyl-[acyl-carrier-protein] C-acyltransferase (decarboxylating) (EC 2.3.1.179, 2.3.1.180, 2.3.1.41, 2.3.1.85, 2.3.1.86), encoded by SMc00574 or SMc04273 or SMc04275 or SMc00327.
- H(+) + NADH(2-) + trans-Hex-2-enoyl-[acp] <-> Hexanoyl-[acp] + NAD(+) in the intracellular. Hexanoyl-[acyl-carrier protein]:malonyl-CoA C-acyltransferase(decarboxylating, oxoacyl- and enoyl-reducing) (EC 1.3.1.9, 2.3.1.86), encoded by SMc00005 or SMc00326.
- H(+) + NADH(2-) + trans-Tetradec-2-enoyl-[acp] <-> myristoyl-[acyl-carrier protein] + NAD(+) in the intracellular. Tetradecanoyl-[acyl-carrier protein]:malonyl-CoA C-acyltransferase(decarboxylating, oxoacyl- and enoyl-reducing) (EC 1.3.1.9, 2.3.1.86), encoded by SMc00005 or SMc00326.
- H(+) + NADH(2-) + trans-Oct-2-enoyl-[acp] <-> NAD(+) + octanoyl-[acyl-carrier protein] in the intracellular. Octanoyl-[acyl-carrier protein]:malonyl-CoA C-acyltransferase(decarboxylating, oxoacyl- and enoyl-reducing) (EC 1.3.1.9, 2.3.1.86), encoded by SMc00005 or SMc00326.
- H(+) + NADH(2-) + But-2-enoyl-[acyl-carrier protein] <-> Butyryl-[acp] + NAD(+) in the intracellular. Butyryl-[acyl-carrier protein]:malonyl-CoA C-acyltransferase(decarboxylating, oxoacyl- and enoyl-reducing) (EC 1.3.1.9, 2.3.1.86), encoded by SMc00005 or SMc00326.
- CO(2) + 3-Oxohexanoyl-[acp] + holo-[acyl-carrier protein] <-> carboxyacetyl-[acyl-carrier protein] + Butyryl-[acp] in the intracellular. butyryl-[acyl-carrier protein]:malonyl-[acyl-carrier-protein] C-acyltransferase (decarboxylating) (EC 2.3.1.179, 2.3.1.180, 2.3.1.41, 2.3.1.85, 2.3.1.86), encoded by SMc00574 or SMc04273 or SMc04275 or SMc00327.
- H(+) + But-2-enoyl-[acyl-carrier protein] + NADPH <-> Butyryl-[acp] + NADP(+) in the intracellular. Butyryl-[acyl-carrier protein]:malonyl-CoA C-acyltransferase(decarboxylating, oxoacyl- and enoyl-reducing and thioester-hydrolysing) (EC 1.3.1.10), encoded by SMc00005 or SMc00326.
- CO(2) + 3-Oxodecanoyl-[acp] + holo-[acyl-carrier protein] <-> carboxyacetyl-[acyl-carrier protein] + octanoyl-[acyl-carrier protein] in the intracellular. Octanoyl-[acyl-carrier protein]:malonyl-[acyl-carrier-protein] C-acyltransferase (decarboxylating) (EC 2.3.1.179, 2.3.1.180, 2.3.1.41, 2.3.1.85, 2.3.1.86), encoded by SMc00574 or SMc04273 or SMc04275 or SMc00327.
- CoA + carboxyacetyl-[acyl-carrier protein] <-> malonyl-CoA(5-) + holo-[acyl-carrier protein] in the intracellular. Malonyl-CoA:[acyl-carrier-protein] S-malonyltransferase (EC 2.3.1.0, 2.3.1.39, 2.3.1.85, 2.3.1.86), encoded by SMc00571.
- H(+) + malonyl-CoA(5-) + ADP + phosphate <-> acetyl-CoA(4-) + ATP + bicarbonate in the intracellular. Acetyl-CoA:carbon-dioxide ligase (ADP-forming) (EC 6.4.1.2), encoded by SMc00690 or SMc01344 or SMc01345 or SMc02764.
- diphosphate(3-) + AMP + palmitoyl-CoA <-> palmitate + CoA + ATP in the intracellular. Palmitate:CoA ligase (AMP-forming) (EC 6.2.1.12, 6.2.1.3), encoded by SMc02162 or MetaCyc_GJF6_4792_MONOMER or MetaCyc_GJF6_2306_MONOMER or MetaCyc_GJF6_2695_MONOMER or MetaCyc_GJF6_3420_MONOMER.

Genes: SMc00005, SMc00326, SMc02092, SMc04277, SMc00574, SMc04273, SMc04275, SMc00327, SM_b20493, SMa0854, SMa0959, SMc00572, SMc01157, SMc01785, MetaCyc_GJF6_591_MONOMER, MetaCyc_GJF6_496_MONOMER, MetaCyc_GJF6_1731_MONOMER, SMc00328, SMc00571, SMc02162, MetaCyc_GJF6_4792_MONOMER, MetaCyc_GJF6_2306_MONOMER, MetaCyc_GJF6_2695_MONOMER, MetaCyc_GJF6_3420_MONOMER, SMc00690, SMc01344, SMc01345, SMc02764